Pyrimidine metabolism in Gardnerella vaginalis
Subsystem of 2702.103 (emmamglass/Gardnerella_Pangenome), a genome-scale metabolic model of Gardnerella vaginalis. It holds 35 reactions and 52 genes.
The model file names no subsystems; reactions are grouped by the subsystem or pathway that their identifiers have in BiGG, VMH, KEGG or MetaCyc, so a group may be only a fragment of its pathway.
Identifiers like gvh:HMPREF9231_1282 are KEGG genes, often of other species, which seem to stand in for this genome's matching genes.

1. Deoxycytidine Triphosphate:Dna Deoxynucleotidyltransferase (Dna-Directed), EC 2.7.7.7
   PPi -> dCTP  (cytosol)
   Genes: gvh:HMPREF9231_1282 or gvh:HMPREF9231_0826 or sti:Sthe_0940 or gvg:HMPREF0421_20519 or gvg:HMPREF0421_20779 or stek:AXG53_12625 or gvg:HMPREF0421_20562 or hho:HydHO_0530 or sphd:HY78_02190 or gvh:HMPREF9231_0002 or gvg:HMPREF0421_20044 or gvg:HMPREF0421_21184

2. Dctp Deaminase, EC 3.5.4.13
   H2O + H+ + dCTP <-> NH3 + dUTP  (cytosol)
   Genes: gvh:HMPREF9231_0072

3. Dutp Pyrophosphatase, EC 3.6.1.19, 3.6.1.23
   dUTP + H2O -> dUMP + PPi + 2 H+  (cytosol)
   Genes: gvg:HMPREF0421_20624 or hadh:FRZ61_49710 or gvh:HMPREF9231_1158 or cst:CLOST_0588

4. ATP:dUMP phosphotransferase, EC 2.7.4.4, 2.7.4.9
   ATP + H+ + dUMP <-> ADP + dUDP  (cytosol)
   Genes: gvh:HMPREF9231_1283

5. 2'-Deoxyuridine 5'-diphosphate:oxidized-thioredoxin, EC 1.17.4.1
   UDP + trdrd <-> dUDP + H2O + trdox  (cytosol)
   Genes: mev:Metev_0772 or gvg:HMPREF0421_21332 or gvg:HMPREF0421_21333

6. Thioredoxin Reductase (Nadph), EC 1.6.4.5, 1.8.1.9
   trdox + NADPH + H+ <-> trdrd + NADP  (cytosol)
   Genes: tvo:TVG1183005 or tsm:ASU32_13775 or cmr:Cycma_1744 or gvg:HMPREF0421_20118

7. 2'-Deoxycytidine diphosphate:oxidized-thioredoxin 2'-oxidoreductase, EC 1.17.4.1
   CDP + trdrd <-> dCDP + H2O + trdox  (cytosol)
   Genes: mev:Metev_0772 or gvg:HMPREF0421_21332 or gvg:HMPREF0421_21333

8. Cytidylate Kinase, EC 2.7.4.14, 2.7.4.25
   dCMP + ATP + H+ <-> ADP + dCDP  (cytosol)
   Genes: ske:Sked_19860

9. 5,10-Methylenetetrahydrofolate:dUMP C-methyltransferase, EC 2.1.1.45
   5-10-Methylenetetrahydrofolate + dUMP -> Dihydrofolate + dTMP  (cytosol)
   Genes: gvg:HMPREF0421_20547

10. Thymidylate Kinase, EC 2.7.4.12, 2.7.4.13, 2.7.4.9
   dTMP + ATP + H+ <-> dTDP + ADP  (cytosol)
   Genes: gvh:HMPREF9231_1283

11. Deoxythymidine Triphosphate:Dna Deoxynucleotidyltransferase (Dna-Directed), EC 2.7.7.7
   PPi -> TTP  (cytosol)
   Genes: gvh:HMPREF9231_1282 or gvh:HMPREF9231_0826 or sti:Sthe_0940 or gvg:HMPREF0421_20519 or gvg:HMPREF0421_20779 or stek:AXG53_12625 or gvg:HMPREF0421_20562 or hho:HydHO_0530 or sphd:HY78_02190 or gvh:HMPREF9231_0002 or gvg:HMPREF0421_20044 or gvg:HMPREF0421_21184

12. UTP:RNA uridylyltransferase, EC 2.7.7.48, 2.7.7.52, 2.7.7.6
   PPi -> UTP  (cytosol)
   Genes: gvg:HMPREF0421_21209 or gvg:HMPREF0421_21258 or gvh:HMPREF9231_0331 or gvh:HMPREF9231_0803

13. CTP synthase, EC 6.3.4.2
   H2O + ATP + L-Glutamine + UTP -> ADP + Phosphate + L-Glutamate + CTP + 2 H+  (cytosol)
   Genes: gvh:HMPREF9231_0452

14. CTP aminohydrolase, EC 3.5.4.13
   H2O + CTP + H+ <-> NH3 + UTP  (cytosol)
   Genes: gvh:HMPREF9231_0072

15. Utp:Ammonia Ligase (Adp-Forming), EC 6.3.4.2
   ATP + NH3 + UTP -> ADP + Phosphate + CTP + 2 H+  (cytosol)
   Genes: gvh:HMPREF9231_0452

16. Ctp:Rna Cytidylyltransferase (Dna-Directed), EC 2.7.7.48, 2.7.7.6
   PPi -> CTP  (cytosol)
   Genes: gvg:HMPREF0421_21209 or gvg:HMPREF0421_21258 or gvh:HMPREF9231_0331 or gvh:HMPREF9231_0803

17. ODCase, EC 4.1.1.23
   Orotidylic acid + H+ -> UMP + CO2  (cytosol)
   Genes: gvg:HMPREF0421_20750 or gvh:HMPREF9231_0805

18. Ump Kinase, EC 2.7.4.14, 2.7.4.22, 2.7.4.4
   ATP + H+ + UMP <-> ADP + UDP  (cytosol)
   Genes: gvg:HMPREF0421_20809 or ske:Sked_19860

19. OPRT, EC 2.4.2.10
   PPi + H+ + Orotidylic acid <-> Orotate + PRPP  (cytosol)
   Genes: ops:A8A54_02850 or gvh:HMPREF9231_0811 or bla:BLA_0674

20. UMP diphosphorylase, EC 2.4.2.9
   Uracil + PRPP -> PPi + H+ + UMP  (cytosol)
   Genes: gvg:HMPREF0421_20089

21. (S)-dihydroorotate:quinone oxidoreductase, EC 1.3.5.2
   Chinone + S-Dihydroorotate <-> Quinol + Orotate  (cytosol)
   Genes: gvh:HMPREF9231_1161

22. (S)-Dihydroorotate:Nad+ Oxidoreductase, EC 1.3.1.14, 1.3.3.2
   NAD + S-Dihydroorotate <-> NADH + H+ + Orotate  (cytosol)
   Genes: gvg:HMPREF0421_20752

23. CARBPSYN-RXN, EC 6.3.5.5
   H2O + 2 ATP + L-Glutamine + H2CO3 -> Carbamoylphosphate + 2 ADP + Phosphate + L-Glutamate + 2 H+  (cytosol)
   Genes: gvg:HMPREF0421_20757 or gvg:HMPREF0421_20758 or haxi:HAALTHF_04080n

24. ASPCARBTRANS-RXN, EC 2.1.3.2
   L-Aspartate + Carbamoylphosphate -> Phosphate + H+ + N-Carbamoyl-L-aspartate  (cytosol)
   Genes: gvg:HMPREF0421_20748

25. Dihydroorotase, EC 3.5.2.3
   N-Carbamoyl-L-aspartate + H+ <-> S-Dihydroorotate + H2O  (cytosol)
   Genes: gvg:HMPREF0421_20749

26. Deoxycytidine aminohydrolase, EC 3.5.4.14, 3.5.4.5
   Deoxycytidine + H2O + H+ <-> Deoxyuridine + NH3  (cytosol)
   Genes: gva:HMPREF0424_0498

27. deoxyuridine:orthophosphate 2-deoxy-D-ribosyltransferase, EC 2.4.2.1, 2.4.2.23, 2.4.2.3
   Phosphate + Deoxyuridine <-> deoxyribose-1-phosphate + Uracil  (cytosol)
   Genes: psyt:DSAG12_03462

28. Uridine:Phosphate Alpha-D-Ribosyltransferase, EC 2.4.2.2, 2.4.2.3
   Phosphate + Uridine <-> Uracil + Ribose 1-phosphate  (cytosol)
   Genes: psyt:DSAG12_03462

29. Cytidine Deaminase, EC 3.5.4.5
   Cytidine + H2O + H+ <-> Uridine + NH3  (cytosol)
   Genes: gva:HMPREF0424_0498

30. ATP:pseudouridine 5'-phosphotransferase, EC 2.7.1.83
   Pseudouridine + ATP <-> Pseudouridine 5'-phosphate + ADP + H+  (cytosol)
   Genes: gvg:HMPREF0421_21148

31. Cytidylate Kinase, EC 2.7.4.14, 2.7.4.25
   ATP + CMP + H+ <-> ADP + CDP  (cytosol)
   Genes: ske:Sked_19860

32. P1,P4-Bis(5'-Uridyl)-Tetraphosphate Uridylohydrolase, EC 3.6.1.17
   UppppU + H2O -> UTP + H+ + UMP  (cytosol)
   Genes: pas:Pars_2202

33. Cytidine-5'-Monophosphate Phosphoribohydrolase, EC 3.2.2.10
   H2O + CMP <-> Cytosine + alpha-D-Ribose 5-phosphate  (cytosol)
   Genes: prag:EKN56_03970

34. Polyribonucleotide:Phosphate Uridylyltransferase, EC 2.7.7.8
   Phosphate -> UDP  (cytosol)
   Genes: gvg:HMPREF0421_20335

35. Polyribonucleotide:Phosphate Cytidylyltransferase, EC 2.7.7.8
   Phosphate -> CDP  (cytosol)
   Genes: gvg:HMPREF0421_20335

Genes: gvg:HMPREF0421_20624, hadh:FRZ61_49710, gvh:HMPREF9231_1158, cst:CLOST_0588, gvh:HMPREF9231_1282, gvh:HMPREF9231_0826, sti:Sthe_0940, gvg:HMPREF0421_20519, gvg:HMPREF0421_20779, stek:AXG53_12625, gvg:HMPREF0421_20562, hho:HydHO_0530, sphd:HY78_02190, gvh:HMPREF9231_0002, gvg:HMPREF0421_20044, gvg:HMPREF0421_21184, gvg:HMPREF0421_21209, gvg:HMPREF0421_21258, gvh:HMPREF9231_0331, gvh:HMPREF9231_0803, gvg:HMPREF0421_20749, gvg:HMPREF0421_20750, gvh:HMPREF9231_0805, ops:A8A54_02850, gvh:HMPREF9231_0811, bla:BLA_0674, gvg:HMPREF0421_20757, gvg:HMPREF0421_20758, haxi:HAALTHF_04080n, tvo:TVG1183005, tsm:ASU32_13775, cmr:Cycma_1744, gvg:HMPREF0421_20118, mev:Metev_0772, gvg:HMPREF0421_21332, gvg:HMPREF0421_21333, gvg:HMPREF0421_20809, ske:Sked_19860, gvh:HMPREF9231_1161, gvg:HMPREF0421_20748, gvg:HMPREF0421_20089, gvh:HMPREF9231_0452, gva:HMPREF0424_0498, gvh:HMPREF9231_1283, gvg:HMPREF0421_21148, gvh:HMPREF9231_0072, gvg:HMPREF0421_20752, gvg:HMPREF0421_20547, pas:Pars_2202, psyt:DSAG12_03462, prag:EKN56_03970, gvg:HMPREF0421_20335